Cell Envelope Biosynthesis in an organism or community that the file does not name
Subsystem of P1_F2 (Mvgnu/glyclact), a genome-scale metabolic model of an organism or community that the file does not name. It holds 52 reactions and 36 genes.
The model file names no subsystems; reactions are grouped by the subsystem or pathway that their identifiers have in BiGG, VMH, KEGG or MetaCyc, so a group may be only a fragment of its pathway.

reaction | equation | compartment | EC | gene rule | PMID
3HAD80: 3-hydroxyacyl-[acyl-carrier-protein] dehydratase (n-C8:0) | (R)-3-Hydroxyoctanoyl-[acyl-carrier protein] => H2O + Trans-Oct-2-enoyl-[acyl-carrier protein] | cytosol | 2.3.1.-, 2.3.1.85, 2.3.1.86, 4.2.1.58, 4.2.1.59, 4.2.1.61 | HKFHAEKI_01076 or HKFHAEKI_01365 or HKFHAEKI_03231 | -
EAR80x: Enoyl-[acyl-carrier-protein] reductase (NADH) (n-C8:0) | H+ + NADH + Trans-Oct-2-enoyl-[acyl-carrier protein] => NAD+ + Octanoyl-ACP (n-C8:0ACP) | cytosol | 2.3.1.- | HKFHAEKI_03466 | -
FA80ACPHi: Fatty-acyl-ACP hydrolase | H2O + Octanoyl-ACP (n-C8:0ACP) => Acyl carrier protein + H+ + Octanoate (n-C8:0) | cytosol | 3.1.2.21 | HKFHAEKI_02517 | -
AACPS2: Acyl-[acyl-carrier-protein] synthetase  (n-C14:1) | Acyl carrier protein + ATP + Tetradecenoate (n-C14:1) => AMP + Diphosphate + Cis-tetradec-7-enoyl-[acyl-carrier protein] (n-C14:1) | cytosol | 6.2.1.20 | HKFHAEKI_00901 or (HKFHAEKI_00901 and HKFHAEKI_01812) | -
FA141ACPHi: Fatty-acyl-ACP hydrolase | H2O + Cis-tetradec-7-enoyl-[acyl-carrier protein] (n-C14:1) => Acyl carrier protein + H+ + Tetradecenoate (n-C14:1) | cytosol | 3.1.2.14 | HKFHAEKI_02517 | -
AACPS4: Acyl-[acyl-carrier-protein] synthetase  (n-C16:1) | Acyl carrier protein + ATP + Hexadecenoate (n-C16:1) => AMP + Cis-hexadec-9-enoyl-[acyl-carrier protein] (n-C16:1) + Diphosphate | cytosol | - | HKFHAEKI_00901 or (HKFHAEKI_00901 and HKFHAEKI_01812) | -
FA161ACPHi: Fatty-acyl-ACP hydrolase | H2O + Cis-hexadec-9-enoyl-[acyl-carrier protein] (n-C16:1) => Acyl carrier protein + H+ + Hexadecenoate (n-C16:1) | cytosol | 3.1.2.14 | HKFHAEKI_02517 | -
AACPS7: Acyl-[acyl-carrier-protein] synthetase  (n-C12:0) | Acyl carrier protein + ATP + Dodecanoate (n-C12:0) => AMP + Dodecanoyl-ACP (n-C12:0ACP) + Diphosphate | cytosol | 6.2.1. | HKFHAEKI_00901 or (HKFHAEKI_00901 and HKFHAEKI_01812) | -
FA120ACPHi: Fatty-acyl-ACP hydrolase | Dodecanoyl-ACP (n-C12:0ACP) + H2O => Acyl carrier protein + Dodecanoate (n-C12:0) + H+ | cytosol | 3.1.2.21 | HKFHAEKI_02517 | -
AACPS9: Acyl-[acyl-carrier-protein] synthetase  (n-C8:0) | Acyl carrier protein + ATP + Octanoate (n-C8:0) => AMP + Octanoyl-ACP (n-C8:0ACP) + Diphosphate | cytosol | 6.2.1. | HKFHAEKI_00901 or (HKFHAEKI_00901 and HKFHAEKI_01812) | -
EAR80y: Enoyl-[acyl-carrier-protein] reductase (NADPH) (n-C8:0) | H+ + NADPH + Trans-Oct-2-enoyl-[acyl-carrier protein] => NADP+ + Octanoyl-ACP (n-C8:0ACP) | cytosol | 2.3.1.86 | HKFHAEKI_03466 | -
ALAALAr: D-alanine-D-alanine ligase (reversible) | 2 D-Alanine + ATP <=> ADP + D-Alanyl-D-alanine + H+ + Phosphate | cytosol | 6.3.2.4 | HKFHAEKI_01448 or HKFHAEKI_01449 or HKFHAEKI_02491 | -
UGMDDS: UDP-N-acetylmuramoyl-L-alanyl-D-glutamyl-meso-2,6-diaminopimeloyl-D-alanyl-D-alanine synthetase | D-Alanyl-D-alanine + ATP + UDP-N-acetylmuramoyl-L-alanyl-D-gamma-glutamyl-meso-2,6-diaminopimelate => ADP + H+ + Phosphate + UDP-N-acetylmuramoyl-L-alanyl-D-glutamyl-meso-2,6-diaminopimeloyl-D-alanyl-D-alanine | cytosol | 6.3.2.10 | HKFHAEKI_01455 | -
PAPPT3: Phospho-N-acetylmuramoyl-pentapeptide-transferase (meso-2,6-diaminopimelate) | Undecaprenyl phosphate + UDP-N-acetylmuramoyl-L-alanyl-D-glutamyl-meso-2,6-diaminopimeloyl-D-alanyl-D-alanine => Undecaprenyl-diphospho-N-acetylmuramoyl-L-alanyl-D-glutamyl-meso-2,6-diaminopimeloyl-D-alanyl-D-alanine + UMP | cytosol | 2.7.8.13 | HKFHAEKI_01454 | -
UAGPT3: UDP-N-acetylglucosamine-N-acetylmuramyl-(pentapeptide)pyrophosphoryl-undecaprenol N-acetylglucosamine transferase | UDP-N-acetyl-D-glucosamine + Undecaprenyl-diphospho-N-acetylmuramoyl-L-alanyl-D-glutamyl-meso-2,6-diaminopimeloyl-D-alanyl-D-alanine => H+ + Undecaprenyl-diphospho-N-acetylmuramoyl-(N-acetylglucosamine)-L-ala-D-glu-meso-2,6-diaminopimeloyl-D-ala-D-ala + UDP | cytosol | 2.4.1.227 | HKFHAEKI_01451 | -
FACOAL100t2pp: Fatty-acid-CoA ligase (decanoate transport via vectoral Co-A coupling) | ATP [cytosol] + CoA [cytosol] + Decanoate (n-C10:0) [periplasm] + H+ [periplasm] => AMP [cytosol] + Decanoyl-CoA (n-C10:0CoA) [cytosol] + H+ [cytosol] + Diphosphate [cytosol] | several | - | HKFHAEKI_00668 | -
FACOAE100: Fatty-acid-CoA thioesterase (decanoate) | Decanoyl-CoA (n-C10:0CoA) + H2O => CoA + Decanoate (n-C10:0) + H+ | cytosol | 3.1.2.2 | HKFHAEKI_02568 | -
FACOAL120t2pp: Fatty-acid-CoA ligase (dodecanoate transport via vectoral Co-A coupling) | ATP [cytosol] + CoA [cytosol] + Dodecanoate (n-C12:0) [periplasm] + H+ [periplasm] => AMP [cytosol] + Dodecanoyl-CoA (n-C12:0CoA) [cytosol] + H+ [cytosol] + Diphosphate [cytosol] | several | - | HKFHAEKI_00668 | -
FACOAE120: Fatty-acid-CoA thioesterase (dodecanoate) | Dodecanoyl-CoA (n-C12:0CoA) + H2O => CoA + Dodecanoate (n-C12:0) + H+ | cytosol | 3.1.2.2 | HKFHAEKI_02568 | -
FACOAL140t2pp: Fatty-acid-CoA ligase (tetradecanoate transport via vectoral Co-A coupling) | ATP [cytosol] + CoA [cytosol] + H+ [periplasm] + Tetradecanoate (n-C14:0) [periplasm] => AMP [cytosol] + H+ [cytosol] + Diphosphate [cytosol] + Tetradecanoyl-CoA (n-C14:0CoA) [cytosol] | several | - | HKFHAEKI_00668 | -
FACOAE140: Fatty-acid-CoA thioesterase (tetradecanoate) | H2O + Tetradecanoyl-CoA (n-C14:0CoA) => CoA + H+ + Tetradecanoate (n-C14:0) | cytosol | 3.1.2.2 | HKFHAEKI_02568 or HKFHAEKI_03384 | -
FACOAL141t2pp: Fatty-acid-CoA ligase (tetradecenoate transport via vectoral Co-A coupling) | ATP [cytosol] + CoA [cytosol] + H+ [periplasm] + Tetradecenoate (n-C14:1) [periplasm] => AMP [cytosol] + H+ [cytosol] + Diphosphate [cytosol] + Tetradecenoyl-CoA (n-C14:1CoA) [cytosol] | several | - | HKFHAEKI_00668 | -
FACOAE141: Fatty-acid-CoA thioesterase (tetradecenoate) | H2O + Tetradecenoyl-CoA (n-C14:1CoA) => CoA + H+ + Tetradecenoate (n-C14:1) | cytosol | - | HKFHAEKI_02568 | -
FACOAL160t2pp: Fatty-acid-CoA ligase (hexadecanoate transport via vectoral Co-A coupling) | ATP [cytosol] + CoA [cytosol] + H+ [periplasm] + Hexadecanoate (n-C16:0) [periplasm] => AMP [cytosol] + H+ [cytosol] + Palmitoyl-CoA (n-C16:0CoA) [cytosol] + Diphosphate [cytosol] | several | - | HKFHAEKI_00668 | -
FACOAE160: Fatty-acid-CoA thioesterase (hexadecanoate) | H2O + Palmitoyl-CoA (n-C16:0CoA) => CoA + H+ + Hexadecanoate (n-C16:0) | cytosol | 3.1.2.2, 3.1.2.22 | HKFHAEKI_02568 or HKFHAEKI_03384 | -
FACOAL161t2pp: Fatty-acid-CoA ligase (hexadecenoate transport via vectoral Co-A coupling) | ATP [cytosol] + CoA [cytosol] + H+ [periplasm] + Hexadecenoate (n-C16:1) [periplasm] => AMP [cytosol] + H+ [cytosol] + Hexadecenoyl-CoA (n-C16:1CoA) [cytosol] + Diphosphate [cytosol] | several | - | HKFHAEKI_00668 | -
FACOAE161: Fatty-acid-CoA thioesterase (hexadecenoate) | H2O + Hexadecenoyl-CoA (n-C16:1CoA) => CoA + H+ + Hexadecenoate (n-C16:1) | cytosol | - | HKFHAEKI_02568 or HKFHAEKI_03384 | -
FACOAL180t2pp: Fatty-acid-CoA ligase (octadecanoate transport via vectoral Co-A coupling) | ATP [cytosol] + CoA [cytosol] + H+ [periplasm] + Octadecanoate (n-C18:0) [periplasm] => AMP [cytosol] + H+ [cytosol] + Diphosphate [cytosol] + Stearoyl-CoA (n-C18:0CoA) [cytosol] | several | - | HKFHAEKI_00668 | -
FACOAE180: Fatty-acid-CoA thioesterase (octadecanoate) | H2O + Stearoyl-CoA (n-C18:0CoA) => CoA + H+ + Octadecanoate (n-C18:0) | cytosol | 3.1.2.2 | HKFHAEKI_02568 | -
FACOAL181t2pp: Fatty-acid-CoA ligase (octadecenoate transport via vectoral Co-A coupling) | ATP [cytosol] + CoA [cytosol] + H+ [periplasm] + Octadecenoate (n-C18:1) [periplasm] => AMP [cytosol] + H+ [cytosol] + Octadecenoyl-CoA (n-C18:1CoA) [cytosol] + Diphosphate [cytosol] | several | - | HKFHAEKI_00668 | -
FACOAE181: Fatty-acid-CoA thioesterase (octadecenoate) | H2O + Octadecenoyl-CoA (n-C18:1CoA) => CoA + H+ + Octadecenoate (n-C18:1) | cytosol | - | HKFHAEKI_02568 | -
FACOAL60t2pp: Fatty-acid-CoA ligase (hexanoate transport via vectoral Co-A coupling) | ATP [cytosol] + CoA [cytosol] + H+ [periplasm] + Hexanoate (n-C6:0) [periplasm] => AMP [cytosol] + H+ [cytosol] + Hexanoyl-CoA (n-C6:0CoA) [cytosol] + Diphosphate [cytosol] | several | - | HKFHAEKI_00668 | -
FACOAE60: Fatty-acid-CoA thioesterase (hexanoate) | H2O + Hexanoyl-CoA (n-C6:0CoA) => CoA + H+ + Hexanoate (n-C6:0) | cytosol | - | HKFHAEKI_02568 | -
FACOAL80t2pp: Fatty-acid-CoA ligase (octanoate transport via vectoral Co-A coupling) | ATP [cytosol] + CoA [cytosol] + H+ [periplasm] + Octanoate (n-C8:0) [periplasm] => AMP [cytosol] + H+ [cytosol] + Octanoyl-CoA (n-C8:0CoA) [cytosol] + Diphosphate [cytosol] | several | - | HKFHAEKI_00668 | -
FACOAE80: Fatty-acid-CoA thioesterase (octanoate) | H2O + Octanoyl-CoA (n-C8:0CoA) => CoA + H+ + Octanoate (n-C8:0) | cytosol | - | HKFHAEKI_02568 | -
G1PACT: Glucosamine-1-phosphate N-acetyltransferase | Acetyl-CoA + D-Glucosamine 1-phosphate => N-Acetyl-D-glucosamine 1-phosphate + CoA + H+ | cytosol | 2.3.1.157, 2.3.1.4 | HKFHAEKI_00272 or HKFHAEKI_02919 or HKFHAEKI_04162 | -
UAGDP: UDP-N-acetylglucosamine diphosphorylase | N-Acetyl-D-glucosamine 1-phosphate + H+ + UTP => Diphosphate + UDP-N-acetyl-D-glucosamine | cytosol | 2.7.7.23 | HKFHAEKI_00272 or HKFHAEKI_02919 or HKFHAEKI_04162 | -
UAGCVT: UDP-N-acetylglucosamine 1-carboxyvinyltransferase | Phosphoenolpyruvate + UDP-N-acetyl-D-glucosamine => Phosphate + UDP-N-acetyl-3-O-(1-carboxyvinyl)-D-glucosamine | cytosol | 2.5.1.7 | HKFHAEKI_03983 | -
UAPGR: UDP-N-acetylenolpyruvoylglucosamine reductase | H+ + NADPH + UDP-N-acetyl-3-O-(1-carboxyvinyl)-D-glucosamine => NADP+ + UDP-N-acetylmuramate | cytosol | 1.3.1.98 | HKFHAEKI_03168 | -
UAMAS: UDP-N-acetylmuramoyl-L-alanine synthetase | L-Alanine + ATP + UDP-N-acetylmuramate => ADP + H+ + Phosphate + UDP-N-acetylmuramoyl-L-alanine | cytosol | 6.3.2.8 | HKFHAEKI_01450 | -
UAMAGS: UDP-N-acetylmuramoyl-L-alanyl-D-glutamate synthetase | ATP + D-Glutamate + UDP-N-acetylmuramoyl-L-alanine => ADP + H+ + Phosphate + UDP-N-acetylmuramoyl-L-alanyl-D-glutamate | cytosol | 6.3.2.9 | HKFHAEKI_01453 | -
UAAGDS: UDP-N-acetylmuramoyl-L-alanyl-D-glutamyl-meso-2,6-diaminopimelate synthetase | Meso-2,6-Diaminoheptanedioate + ATP + UDP-N-acetylmuramoyl-L-alanyl-D-glutamate => ADP + H+ + Phosphate + UDP-N-acetylmuramoyl-L-alanyl-D-gamma-glutamyl-meso-2,6-diaminopimelate | cytosol | 6.3.2.13 | HKFHAEKI_01456 | -
GALUi: UTP-glucose-1-phosphate uridylyltransferase (irreversible) | D-Glucose 1-phosphate + H+ + UTP => Diphosphate + UDPglucose | cytosol | 2.7.7.64, 2.7.7.9 | HKFHAEKI_03367 or (HKFHAEKI_00265 and HKFHAEKI_03367) | -
GF6PTA: Glutamine-fructose-6-phosphate transaminase | D-Fructose 6-phosphate + L-Glutamine => D-Glucosamine 6-phosphate + L-Glutamate | cytosol | 2.6.1.16 | HKFHAEKI_02918 | -
PGAMT: Phosphoglucosamine mutase | D-Glucosamine 1-phosphate <=> D-Glucosamine 6-phosphate | cytosol | 5.4.2.10 | HKFHAEKI_03967 | -
GLUR: Glutamate racemase | D-Glutamate <=> L-Glutamate | cytosol | 5.1.1.3 | HKFHAEKI_04390 | -
MI1PP: Myo-inositol 1-phosphatase | H2O + 1D-myo-Inositol 1-phosphate => Myo-Inositol + Phosphate | cytosol | 3.1.3.25 | HKFHAEKI_03796 | -
UDCPDP: Undecaprenyl-diphosphatase | H2O + Undecaprenyl diphosphate => H+ + Phosphate + Undecaprenyl phosphate | cytosol | - | HKFHAEKI_01205 or HKFHAEKI_02011 or HKFHAEKI_03454 | -
UDCPPtexi: Undecaprenyl phosphate transport (external to cytoplasm) | Undecaprenyl phosphate [extracellular space] => Undecaprenyl phosphate [cytosol] | several | - | - | -
GDPMNH: GDP-mannose mannosyl hydrolase | GDP-D-mannose + H2O => GDP + H+ + D-Mannose | cytosol | - | HKFHAEKI_00255 | -
GDPMNP: GDP-mannose phyrophosphatase | GDP-D-mannose + H2O => GMP + 2 H+ + D-Mannose 1-phosphate | cytosol | 3.6.1.-, 3.6.1.21 | HKFHAEKI_03881 | -
MAN1PT2: Mannose-1-phosphate guanylyltransferase (GDP) | GDP + H+ + D-Mannose 1-phosphate => GDP-D-mannose + Phosphate | cytosol | 2.7.7.22 | HKFHAEKI_00257 or HKFHAEKI_00272 | -